One subsystem of AGORA2 Staphylococcus aureus HI111, a genome-scale metabolic model of Staphylococcus aureus HI111, version 2.01: 33 reactions and 26 genes.

1. (S)-2-methylbutanoyl-CoA:enzyme N6-(dihydrolipoyl)lysine S-(2-methylbutanoyl)transferase, EC 2.3.1.168
   2-methylbutanoyl-CoA(4-) + dihydrolipoamide <=> S-(2-Methylbutanoyl)-dihydrolipoamide + CoA  (cytosol)
   Genes: SW9_RS10195

2. 3-methylbutanoyl-CoA:enzyme N6-(dihydrolipoyl)lysine, EC 2.3.1.168
   dihydrolipoamide + Isovaleryl-CoA <=> S-(2-Methylbutanoyl)-dihydrolipoamide + CoA  (cytosol)
   Genes: SW9_RS10195

3. LPAMMBT2, EC 1.2.4.4
   2-Methyl-1-hydroxybutyl-TPP + lipoamide <=> S-(2-Methylbutanoyl)-dihydrolipoamide + Thiamine diphosphate  (cytosol)
   Genes: SW9_RS10205 and SW9_RS10200

4. Branched-chain alpha-keto acid dehydrogenase, E1 component, beta subunit (EC 1.2.4.4)
   3-methyl-2-oxobutanoate + H+ + Thiamine diphosphate => 2-Methyl-1-hydroxypropyl-TPP + CO2  (cytosol)
   Genes: SW9_RS10205 and SW9_RS10200

5. LPAMMPT, EC 1.2.4.4
   2-Methyl-1-hydroxypropyl-TPP + lipoamide <=> S-(2-Methylpropanoyl)-dihydrolipoamide + Thiamine diphosphate  (cytosol)
   Genes: SW9_RS10200 and SW9_RS10205

6. 2-methylpropanoyl-coa[c]:enzyme N6-(dihydrolipoyl)lysine, EC 2.3.1.168
   dihydrolipoamide + isobutyryl-CoA(4-) <=> S-(2-Methylpropanoyl)-dihydrolipoamide + CoA  (cytosol)
   Genes: SW9_RS10195

7. 3 methyl 2 oxopentanoate decarboxylase, EC 1.2.4.4
   3-methyl-2-oxopentanoate + H+ + Thiamine diphosphate => 2-Methyl-1-hydroxybutyl-TPP + CO2  (cytosol)
   Genes: SW9_RS10200 and SW9_RS10205

8. 4-methyl-2-oxopentanoate decarboxylase, EC 1.2.4.4
   4-methyl-2-oxopentanoate + H+ + Thiamine diphosphate => 3-Methyl-1-hydroxybutyl-TPP + CO2  (cytosol)
   Genes: SW9_RS10200 and SW9_RS10205

9. LPAMMBT, EC 1.2.4.4
   3-Methyl-1-hydroxybutyl-TPP + lipoamide <=> S-(3-Methylbutanoyl)-dihydrolipoamide + Thiamine diphosphate  (cytosol)
   Genes: SW9_RS10200 and SW9_RS10205

10. (S)-2-Aceto-2-hydroxybutanoate pyruvate-lyase (carboxylating), EC 2.2.1.6
   2-Oxobutanoate + Hydroxy ethyl Thiamin diphosphate <=> (S)-2-Aceto-2-hydroxybutanoate + Thiamine diphosphate  (cytosol)
   Genes: 1157002.3.1744_6.peg or 1157002.3.1745_7.peg

11. (S)-2-Aceto-2-hydroxybutanoate isomerase, EC 1.1.1.86, 5.4.99.3
   (S)-2-Aceto-2-hydroxybutanoate <=> (R)-3-Hydroxy-3-methyl-2-oxopentanoate  (cytosol)
   Genes: SW9_RS12890

12. (R)-2,3-Dihydroxy-3-methylpentanoate:NADP+ oxidoreductase, EC 1.1.1.86
   (R)-2,3-Dihydroxy-3-methylpentanoate + NADP+ <=> (R)-3-Hydroxy-3-methyl-2-oxopentanoate + H+ + NADPH  (cytosol)
   Genes: SW9_RS12890

13. ketol-acid reductoisomerase (2-Acetolactate), EC 1.1.1.86
   (S)-2-Aceto-2-hydroxybutanoate + H+ + NADPH <=> (R)-2,3-Dihydroxy-3-methylpentanoate + NADP+  (cytosol)
   Genes: 1157002.3.1746.peg

14. Dihydroxy-acid dehydratase (2,3-dihydroxy-3-methylpentanoate), EC 4.2.1.9
   (R)-2,3-Dihydroxy-3-methylpentanoate => 3-methyl-2-oxopentanoate + H2O  (cytosol)
   Genes: 1157002.3.1743.peg

15. Isoleucine Transaminase, EC 2.6.1.42
   2-Oxoglutarate + L-isoleucine <=> 3-methyl-2-oxopentanoate + L-glutamate  (cytosol)
   Genes: 1157002.3.245_18.peg

16. Leucine Transaminase, EC 2.6.1.42, 2.6.1.6, 2.6.1.67
   2-Oxoglutarate + L-leucine <=> 4-methyl-2-oxopentanoate + L-glutamate  (cytosol)
   Genes: 1157002.3.245_18.peg

17. Valine Transaminase, EC 2.6.1.42, 2.6.1.6
   2-Oxoglutarate + L-valine <=> 3-methyl-2-oxobutanoate + L-glutamate  (cytosol)
   Genes: 1157002.3.245_18.peg

18. 3-methyl-2-oxobutanoate synthase, EC 2.3.3.13, 4.1.3.12
   3-Carboxy-3-hydroxy-4-methylpentanoate + CoA + H+ <=> 3-methyl-2-oxobutanoate + Acetyl-CoA + H2O  (cytosol)
   Genes: 1157002.3.1747.peg

19. pyruvatethiamin diphosphate acetaldehydetransferase, EC 2.2.1.6
   H+ + Pyruvate + Thiamine diphosphate => CO2 + Hydroxy ethyl Thiamin diphosphate  (cytosol)
   Genes: SW9_RS16940 or (SW9_RS12885 and SW9_RS12880) or SW9_RS13695 or (SW9_RS07775 and SW9_RS07780)

20. 2-Acetolactate pyruvate-lyase (carboxylating), EC 2.2.1.6
   (S)-2-Acetolactate + Thiamine diphosphate <=> Hydroxy ethyl Thiamin diphosphate + Pyruvate  (cytosol)
   Genes: 1157002.3.1744_6.peg or 1157002.3.1745_7.peg

21. Lipoamide synthase, EC 1.2.4.1
   S-Acetyldihydrolipoamide + Thiamine diphosphate => Hydroxy ethyl Thiamin diphosphate + lipoamide  (cytosol)
   Genes: SW9_RS07780 and SW9_RS07775

22. (S)-2-methylbutanoyl-CoA:oxygen 2,3-oxidoreductase, EC 1.3.8.1
   2 2-methylbutanoyl-CoA(4-) + O2 => 2 2-methylcrotonoyl-CoA(4-) + 2 H2O  (cytosol)
   Genes: SW9_RS14055 or SW9_RS16875

23. dihydroxy-acid dehydratase (2,3-dihydroxy-3-methylbutanoate), EC 4.2.1.9
   (R)-2,3-Dihydroxy-3-methylbutanoate => 3-methyl-2-oxobutanoate + H2O  (cytosol)
   Genes: 1157002.3.1743.peg

24. 3 hydroxyisobutyrate dehydrogenase, EC 1.1.1.31
   3-hydroxy-2-methylpropanoate + NAD+ => 2-methyl-3-oxopropanoate + H+ + NADH  (cytosol)
   Genes: SW9_RS14360 or SW9_RS17125

25. (2R,3S)-3-methylmalate:NAD+ oxidoreductase
   D-erythro-3-Methylmalate + NAD+ => 2-Oxobutanoate + CO2 + NADH  (cytosol)
   Genes: 1157002.3.1748.peg

26. 3-isopropylmalate dehydrogenase (EC 1.1.1.85)
   3-Carboxy-2-hydroxy-4-methylpentanoate + NAD+ <=> 3-Carboxy-4-methyl-2-oxopentanoate + H+ + NADH  (cytosol)
   Genes: 1157002.3.1748.peg

27. 2-Oxo-4-methyl-3-carboxypentanoate decarboxylation, EC 1.1.1.85
   3-Carboxy-4-methyl-2-oxopentanoate + H+ => 4-methyl-2-oxopentanoate + CO2  (cytosol)

28. 3-isopropylmalate dehydratase, EC 4.2.1.33
   3-Carboxy-2-hydroxy-4-methylpentanoate <=> 2-Isopropylmaleate + H2O  (cytosol)
   Genes: 1157002.3.1749_15.peg or 1157002.3.1750_16.peg

29. 2-isopropylmalate hydratase, EC 4.2.1.33
   2-Isopropylmaleate + H2O <=> 3-Carboxy-3-hydroxy-4-methylpentanoate  (cytosol)
   Genes: 1157002.3.1749_15.peg or 1157002.3.1750_16.peg

30. ketol-acid reductoisomerase (2,3-dihydroxy-3-methylbutanoate), EC 1.1.1.86
   (R)-2,3-Dihydroxy-3-methylbutanoate + NADP+ <=> (S)-2-Acetolactate + H+ + NADPH  (cytosol)
   Genes: 1157002.3.1746.peg

31. (S)-2-Acetolactate isomerase, EC 5.4.99.3, 1.1.1.86
   (S)-2-Acetolactate <=> 2-Oxo-3-hydroxyisovalerate  (cytosol)
   Genes: 1157002.3.1746.peg

32. ketol-acid reductoisomerase (2,3-dihydroxy-3-methylbutanoate), EC 1.1.1.86
   (R)-2,3-Dihydroxy-3-methylbutanoate + NADP+ <=> 2-Oxo-3-hydroxyisovalerate + H+ + NADPH  (cytosol)
   Genes: 1157002.3.1746.peg

33. 2-Methylacetyl-CoA thiolase, EC 2.3.1.16
   2-methylacetoacetyl-CoA(4-) + CoA => Acetyl-CoA + Propanoyl-CoA  (cytosol)
   Genes: SW9_RS05505 or SW9_RS04470 or SW9_RS17120

Genes: SW9_RS12890, SW9_RS10195, SW9_RS10205, SW9_RS10200, 1157002.3.1747.peg, 1157002.3.1744_6.peg, 1157002.3.1745_7.peg, SW9_RS16940, SW9_RS12885, SW9_RS12880, SW9_RS13695, SW9_RS07775, SW9_RS07780, SW9_RS14055, SW9_RS16875, 1157002.3.1746.peg, 1157002.3.1743.peg, SW9_RS14360, SW9_RS17125, 1157002.3.245_18.peg, 1157002.3.1748.peg, 1157002.3.1749_15.peg, 1157002.3.1750_16.peg, SW9_RS05505, SW9_RS04470, SW9_RS17120

Subsystem: Valine, leucine, and isoleucine metabolism